AGORA2 Escherichia coli DEC4D: Nucleotide interconversion
Organism: Escherichia coli DEC4D
73 reactions and 72 genes.

1. Adenylate Kinase, EC 2.7.4.3
   AMP + ATP ⇌ 2 ADP  (cytosol)
   Genes: WP_001220233.1 or BC60_RS22625

2. Adenylate Cyclase, EC 4.6.1.1
   ATP → 3,5-cyclic AMP(1-) + Diphosphate  (cytosol)
   Genes: (WP_000281680.1 or BC60_RS03675 or BC60_RS07650) or (WP_000281680.1 or BC60_RS03675 or BC60_RS07650)

3. 3, 5-Cyclic-Nucleotide Phosphodiesterase, EC 3.1.4.17, 3.1.4.53
   3,5-cyclic AMP(1-) + H2O → AMP + H+  (cytosol)
   Genes: BC60_RS07730

4. ADPribose Diphosphatase, EC 3.6.1.13
   ADPribose + H2O → AMP + 2 H+ + alpha-D-Ribose 5-phosphate  (cytosol)
   Genes: BC60_RS07720 or WP_000917117.1

5. AMP nucleosidase, EC 3.2.2.4
   AMP + H2O → Adenine + alpha-D-Ribose 5-phosphate  (cytosol)
   Genes: BC60_RS13075 or WP_001060244.1

6. adenine deaminase, EC 3.5.4.2
   Adenine + H2O + H+ → Hypoxanthine + Ammonium  (cytosol)
   Genes: WP_001065705.1 or BC60_RS04365

7. hypoxanthine dehydrogenase, EC 1.17.1.4
   H2O + Hypoxanthine + NAD+ → H+ + NADH + Xanthine  (cytosol)
   Genes: BC60_RS23595 or BC60_RS08565 or BC60_RS08560 or BC60_RS08555

8. Purine-Nucleoside Phosphorylase (Xanthosine), EC 2.4.2.-, 2.4.2.1
   phosphate + xanthosine ⇌ alpha-D-Ribose 1-phosphate + Xanthine  (cytosol)
   Genes: BC60_RS01085 or WP_000224877.1

9. Purine-Nucleoside Phosphorylase (Adenosine), EC 2.4.2.1
   Adenosine + phosphate ⇌ Adenine + alpha-D-Ribose 1-phosphate  (cytosol)
   Genes: BC60_RS01085 or WP_000224877.1

10. Ap4A hydrolase, EC 3.6.1.41
   P(1),P(4)-bis(5-adenosyl) tetraphosphate(4-) + H2O → 2 ADP + 2 H+  (cytosol)
   Genes: BC60_RS00755

11. 3, 5-Bisphosphate Nucleotidase, EC 3.1.3.7, 3.1.3.97
   H2O + adenosine 3,5-bismonophosphate(4-) → AMP + phosphate  (cytosol)
   Genes: BC60_RS01820

12. 3,5-Cyclic-nucleotide 5-nucleotidohydrolase
   3,5-Cyclic nucleotide + H2O ⇌ Nucleoside 5-phosphate  (cytosol)
   Genes: BC60_RS07730

13. ATPcytidine 5-Phosphotransferase, EC 2.7.1.213, 2.7.1.48
   ATP + Cytidine → ADP + CMP + H+  (cytosol)
   Genes: BC60_RS12680 or WP_001295424.1 or (BC60_RS08910 or WP_000808390.1)

14. cytidine kinase (GTP), EC 2.7.1.213, 2.7.1.48
   Cytidine + GTP → CMP + GDP + H+  (cytosol)
   Genes: BC60_RS12680 or WP_001295424.1 or (WP_000808390.1 or BC60_RS08910)

15. Cytidylate Kinase (CMP), EC 2.7.4.14, 2.7.4.25
   ATP + CMP ⇌ ADP + CDP  (cytosol)
   Genes: WP_000125016.1 or BC60_RS20380

16. Nucleoside-Diphosphate Kinase (ATP:CDP), EC 2.7.4.6
   ATP + CDP ⇌ ADP + CTP  (cytosol)
   Genes: BC60_RS10240 or WP_000963837.1

17. dCTP deaminase, EC 3.5.4.13
   CTP + H2O + H+ → Ammonium + UTP  (cytosol)
   Genes: BC60_RS12685 or WP_001234777.1

18. CTP Synthase (NH3), EC 6.3.4.2
   ATP + Ammonium + UTP → ADP + CTP + 2 H+ + phosphate  (cytosol)
   Genes: BC60_RS09025 or (WP_000207678.1 or BC60_RS07055)

19. ribonucleoside-triphosphate reductase (CTP), EC 1.17.4.2
   CTP + Reduced thioredoxin → dCTP + H2O + Oxidized thioredoxin  (cytosol)
   Genes: BC60_RS01705

20. dCTP deaminase, EC 3.5.4.13
   dCTP + H2O + H+ → dUTP + Ammonium  (cytosol)
   Genes: BC60_RS12685 or WP_001234777.1

21. Nucleoside-Diphosphate Kinase (ATP:dUDP), EC 2.7.4.6
   ATP + dUDP ⇌ ADP + dUTP  (cytosol)
   Genes: BC60_RS10240 or WP_000963837.1

22. Nucleoside-Diphosphate Kinase (ATP:dCDP), EC 2.7.4.6
   ATP + dCDP ⇌ ADP + dCTP  (cytosol)
   Genes: BC60_RS10240 or WP_000963837.1

23. UTPcytidine 5-phosphotransferase, EC 2.7.1.48
   Cytidine + UTP → CMP + H+ + UDP  (cytosol)
   Genes: BC60_RS12680 or WP_001295424.1 or (WP_000808390.1 or BC60_RS08910)

24. Nucleoside-Diphosphate Kinase (ATP:UDP), EC 2.7.4.6
   ATP + UDP ⇌ ADP + UTP  (cytosol)
   Genes: BC60_RS10240 or WP_000963837.1

25. ribonucleoside-triphosphate reductase (UTP), EC 1.17.4.2
   Reduced thioredoxin + UTP → dUTP + H2O + Oxidized thioredoxin  (cytosol)
   Genes: BC60_RS01705

26. Ribonucleoside-Diphosphate Reductase (CDP), EC 1.17.4.1
   CDP + Reduced thioredoxin → dCDP + H2O + Oxidized thioredoxin  (cytosol)
   Genes: BC60_RS11800 or (BC60_RS09545 and BC60_RS09535 and BC60_RS09540) or BC60_RS11805

27. Cytidylate Kinase (dCMP), EC 2.7.4.13, 2.7.4.14, 2.7.4.25
   ATP + dCMP ⇌ ADP + dCDP  (cytosol)
   Genes: BC60_RS20380 or WP_000125016.1

28. Deoxyguanylate Kinase (dGMP:ATP), EC 2.7.4.12, 2.7.4.13, 2.7.4.8
   ATP + dGMP ⇌ ADP + dGDP  (cytosol)
   Genes: (WP_001301691.1 or BC60_RS02400 or BC60_RS04655) or (BC60_RS02400 or WP_001301691.1 or BC60_RS04655)

29. Nucleoside-Diphosphate Kinase (ATP:dGDP), EC 2.7.4.6
   ATP + dGDP ⇌ ADP + dGTP  (cytosol)
   Genes: BC60_RS10240 or WP_000963837.1

30. Nucleoside triphosphate tripolyhydrolase, EC 3.1.5.1
   dGTP + H2O → Deoxyguanosine + triphosphate(5-)  (cytosol)
   Genes: WP_000057080.1

31. adenylate kinase (Inorganic triphosphate), EC 2.7.4.3
   AMP + triphosphate(5-) ⇌ ADP + Diphosphate  (cytosol)
   Genes: WP_001220233.1 or BC60_RS22625

32. Deoxyuridine Kinase (ATP:Deoxyuridine), EC 2.7.1.145, 2.7.1.21
   ATP + Deoxyuridine → ADP + dUMP + H+  (cytosol)
   Genes: (BC60_RS17190 or WP_000068079.1) or WP_001173673.1

33. Thymidylate Synthase, EC 2.1.1.45
   dUMP + 5,10-Methylenetetrahydrofolate → 7,8-Dihydrofolate + dTMP  (cytosol)
   Genes: WP_000816232.1 or BC60_RS08795

34. DTMP Kinase, EC 2.7.4.12, 2.7.4.13, 2.7.4.9
   ATP + dTMP → ADP + dTDP  (cytosol)
   Genes: WP_001256997.1 or BC60_RS18215

35. Nucleoside-Diphosphate Kinase (ATP:dTDP), EC 2.7.4.6
   ATP + dTDP ⇌ ADP + dTTP  (cytosol)
   Genes: BC60_RS10240 or WP_000963837.1

36. ATP:dUMP Phosphotransferase, EC 3.2.1.18
   ATP + dUMP ⇌ ADP + dUDP  (cytosol)
   Genes: BC60_RS02400 or WP_001301691.1 or BC60_RS04655

37. Deoxyuridine Phosphorylase, EC 2.4.2.1, 2.4.2.2, 2.4.2.3, 2.4.2.4
   Deoxyuridine + phosphate ⇌ 2-Deoxy-D-ribose 1-phosphate + uracil  (cytosol)
   Genes: BC60_RS01085 or WP_000224877.1

38. guanosine-5-triphosphate,3-diphosphate diphosphatase, EC 3.6.1.40
   Guanosine 3-diphosphate 5-triphosphate + H2O → H+ + phosphate + Guanosine 3,5-bis(diphosphate)  (cytosol)
   Genes: WP_001295254.1 or BC60_RS03825

39. guanosine-3,5-bis(diphosphate) 3-diphosphatase, EC 3.1.7.2
   H2O + Guanosine 3,5-bis(diphosphate) → GDP + Diphosphate  (cytosol)
   Genes: BC60_RS04645 or BC60_RS09005

40. Inosine hydrolase, EC 3.2.2.8
   H2O + Inosine → Hypoxanthine + D-ribose  (cytosol)
   Genes: BC60_RS12120 or BC60_RS00860

41. Nucleoside-Diphosphate Kinase (ATP:GDP), EC 2.7.4.6
   ATP + GDP ⇌ ADP + GTP  (cytosol)
   Genes: BC60_RS10240 or WP_000963837.1

42. Nucleoside-Diphosphate Kinase (ATP:DIDP), EC 2.7.4.6
   ATP + dIDP ⇌ ADP + dITP(4-)  (cytosol)
   Genes: WP_000963837.1

43. ATP:nucleoside-phosphate phosphotransferase
   ATP + Nucleoside phosphate ⇌ ADP + Nucleoside diphosphate  (cytosol)
   Genes: BC60_RS04655 or WP_001301691.1 or BC60_RS02400

44. 5-Nucleotidase (dAMP), EC 3.1.3.5, 3.1.3.89
   dAMP(2-) + H2O → 2-deoxyadenosine + phosphate  (cytosol)
   Genes: BC60_RS22595

45. Deoxyadenosine Deaminase, EC 3.5.4.4
   2-deoxyadenosine + H2O + H+ → Deoxyinosine + Ammonium  (cytosol)
   Genes: WP_000567512.1 or BC60_RS14955

46. 5-Nucleotidase (AMP), EC 3.1.3.5
   AMP + H2O → Adenosine + phosphate  (cytosol)
   Genes: BC60_RS22595

47. Adenosine Kinase, EC 2.7.1.20, 2.7.1.74
   Adenosine + ATP → ADP + AMP + H+  (cytosol)
   Genes: WP_001269520.1 or BC60_RS00505

48. 5-Nucleotidase (dGMP), EC 3.1.3.5, 3.1.3.89
   dGMP + H2O → Deoxyguanosine + phosphate  (cytosol)
   Genes: BC60_RS22595

49. 3, 5-Cyclic-Nucleotide Phosphodiesterase, EC 3.1.4.17, 3.1.4.35
   3,5-cyclic GMP(1-) + H2O → GMP + H+  (cytosol)
   Genes: BC60_RS07730

50. Guanylate Kinase (GMP:ATP), EC 2.7.4.8
   ATP + GMP ⇌ ADP + GDP  (cytosol)
   Genes: (WP_001301691.1 or BC60_RS04655 or BC60_RS02400) or (WP_001301691.1 or BC60_RS02400 or BC60_RS04655)

51. guanylate kinase (GMPdATP), EC 2.7.4.8
   dATP + GMP ⇌ dADP + GDP  (cytosol)
   Genes: BC60_RS02400 or WP_001301691.1 or BC60_RS04655

52. Nucleoside-Diphosphate Kinase (ATP:dADP), EC 2.7.4.6
   ATP + dADP ⇌ ADP + dATP  (cytosol)
   Genes: BC60_RS10240 or WP_000963837.1

53. ATP:AMP Phosphotransferase Ec:2.7.4.11
   ATP + dAMP(2-) ⇌ ADP + dADP  (cytosol)
   Genes: BC60_RS22625 or WP_001220233.1

54. GMP Reductase, EC 1.7.1.7
   GMP + 2 H+ + NADPH → IMP + NADP+ + Ammonium  (cytosol)
   Genes: BC60_RS00500

55. Adenylosuccinate Synthase, EC 6.3.4.4
   L-aspartate + GTP + IMP → N6-(1,2-Dicarboxyethyl)-AMP + GDP + 2 H+ + phosphate  (cytosol)
   Genes: BC60_RS01995 or WP_000527955.1

56. IMP Dehydrogenase, EC 1.1.1.205
   H2O + IMP + NAD+ → H+ + NADH + Xanthosine 5-phosphate  (cytosol)
   Genes: BC60_RS10295 or WP_001299507.1

57. 5-Nucleotidase (XMP), EC 3.1.3.5
   H2O + Xanthosine 5-phosphate → phosphate + xanthosine  (cytosol)
   Genes: BC60_RS22595

58. Xanthosine hydrolase, EC 3.2.2.8
   H2O + xanthosine → D-ribose + Xanthine  (cytosol)
   Genes: BC60_RS12120 or BC60_RS00860

59. Guanosine Aminohydrolase, EC 3.5.4.15
   Guanosine + H2O + H+ ⇌ Ammonium + xanthosine  (cytosol)
   Genes: BC60_RS12865

60. 5-Nucleotidase (GMP), EC 3.1.3.5
   GMP + H2O → Guanosine + phosphate  (cytosol)
   Genes: BC60_RS22595

61. Guanosine ribohydrolase, EC 3.2.2.1
   Guanosine + H2O → Guanine + D-ribose  (cytosol)
   Genes: BC60_RS00860 or BC60_RS12120

62. guanosine kinase, EC 2.7.1.73
   ATP + Guanosine → ADP + GMP + H+  (cytosol)
   Genes: BC60_RS22610

63. Ribonucleoside-Diphosphate Reductase (ADP), EC 1.17.4.1
   ADP + Reduced thioredoxin → dADP + H2O + Oxidized thioredoxin  (cytosol)
   Genes: BC60_RS11800 or (BC60_RS09535 and BC60_RS09545 and BC60_RS09540) or BC60_RS11805

64. Ribonucleoside-Diphosphate Reductase (GDP), EC 1.17.4.1
   GDP + Reduced thioredoxin → dGDP + H2O + Oxidized thioredoxin  (cytosol)
   Genes: BC60_RS11800 or (BC60_RS09540 and BC60_RS09545 and BC60_RS09535) or BC60_RS11805

65. Ribonucleoside-Diphosphate Reductase (UDP), EC 1.17.4.1
   Reduced thioredoxin + UDP → dUDP + H2O + Oxidized thioredoxin  (cytosol)
   Genes: BC60_RS11800 or (BC60_RS09545 and BC60_RS09535 and BC60_RS09540) or BC60_RS11805

66. ribonucleoside-triphosphate reductase (ATP), EC 1.17.4.2
   ATP + Reduced thioredoxin → dATP + H2O + Oxidized thioredoxin  (cytosol)
   Genes: BC60_RS01705

67. ribonucleoside-triphosphate reductase (GTP), EC 1.17.4.2
   GTP + Reduced thioredoxin → dGTP + H2O + Oxidized thioredoxin  (cytosol)
   Genes: BC60_RS01705

68. Sulfate Adenylyltransferase, EC 2.7.7.4
   ATP + H+ + sulfate → 5-adenylyl sulfate(2-) + Diphosphate  (cytosol)
   Genes: (BC60_RS09175 or WP_000372111.1) or BC60_RS09180

69. Adenylyl-Sulfate Kinase, EC 2.7.1.25
   5-adenylyl sulfate(2-) + ATP → ADP + H+ + Phosphoadenosine phosphosulfate  (cytosol)
   Genes: BC60_RS09185

70. Thymidine Kinase (ATP:Thymidine), EC 2.7.1.145, 2.7.1.21
   ATP + Thymidine → ADP + dTMP + H+  (cytosol)
   Genes: (WP_000068079.1 or BC60_RS17190) or WP_001173673.1

71. UMP Kinase, EC 2.7.4.14, 2.7.4.22, 2.7.4.4
   ATP + UMP ⇌ ADP + UDP  (cytosol)
   Genes: (BC60_RS22625 or WP_001220233.1) or (WP_001301691.1 or BC60_RS04655 or BC60_RS02400)

72. ITPcytidine 5-phosphotransferase, EC 2.7.4.14
   Cytidine + ITP(3-) → CMP + H+ + IDP(3-)  (cytosol)
   Genes: (BC60_RS20380 or WP_000125016.1) or (WP_000808390.1 or BC60_RS08910)

73. Nucleoside-Diphosphate Kinase (ATP:IDP), EC 2.7.4.6
   ATP + IDP(3-) ⇌ ADP + ITP(3-)  (cytosol)
   Genes: BC60_RS10240 or WP_000963837.1